Unassigned in Clostridium botulinum E3 str Alaska E43
Subsystem of AGORA2 Clostridium botulinum E3 str Alaska E43, a genome-scale metabolic model of Clostridium botulinum E3 str Alaska E43, version 2.01. It holds 3 reactions and 5 genes.

1. ATP:(R)-Glycerate 3-Phosphotransferase Ec:2.7.1.31
   ATP + D-glycerate -> 3-Phospho-D-glycerate + ADP + H+  (cytosol)
   Genes: (WP_012450172.1 or CLH_RS08590 or CLH_RS10035) or CLH_RS14205

2. Isocitrate:NADP+ Oxidoreductase (Decarboxylating) Ec:1.1.1.42
   Isocitrate + NADP+ <-> oxalatosuccinate(3-) + H+ + NADPH  (cytosol)
   Genes: CLH_RS11575

3. Oxalosuccinate:NADP+ Oxidoreductase (Decarboxylating) Ec:1.1.1.42
   oxalatosuccinate(3-) + H+ -> 2-Oxoglutarate + CO2  (cytosol)
   Genes: CLH_RS11575